One carbon pool by folate in Rhodotorula toruloides NP11
Subsystem of Rhodosporidium toruloides-GEM_v1.3.0 (SysBioChalmers/MESBcourse), a genome-scale metabolic model of Rhodotorula toruloides NP11. It holds 40 reactions and 18 genes.
The model file names no subsystems; reactions are grouped by the subsystem or pathway that their identifiers have in BiGG, VMH, KEGG or MetaCyc, so a group may be only a fragment of its pathway.

- 5-formyltetrahydrofolic acid + ATP → 5,10-methenyl-THF + ADP + phosphate in the cytoplasm. 5-formethyltetrahydrofolate cyclo-ligase (EC 6.3.3.2), encoded by RHTO_04964. Rhea 10488; KEGG R02301; MetaNetX MNXR99668. Included by getModelFromHomology
- 5,10-methenyl-THF + H2O → 10-formyl-THF + H+ in the cytoplasm. methenyltetrahydrofolate cyclohydrolase (EC 1.5.1.5, 3.5.4.9, 6.3.4.3), encoded by RHTO_02988. Rhea 23700; KEGG R01655; MetaNetX MNXR101748. Included by getModelFromHomology
- 10-formyl-THF + 5-phospho-ribosyl-glycineamide → 5'-phosphoribosyl-N-formylglycineamide + H+ + THF in the cytoplasm. glycinamide ribotide transformylase (EC 2.1.2.2), encoded by RHTO_01888. Rhea 15053; MetaNetX MNXR99623. Included by getModelFromHomology
- ATP + formate + THF → 10-formyl-THF + ADP + phosphate in the cytoplasm. formate-tetrahydrofolate ligase (EC 1.5.1.5, 3.5.4.9, 6.3.4.3), encoded by RHTO_02988. Rhea 20221; MetaNetX MNXR99672. Included by getModelFromHomology
- 10-formyl-THF + H+ → 5,10-methenyl-THF + H2O in the cytoplasm. methenyltetrahydrofolate cyclohydrolase (reversible) (EC 1.5.1.5, 3.5.4.9, 6.3.4.3), encoded by RHTO_02988. Rhea 23700; KEGG R01655; MetaNetX MNXR101748. Included by getModelFromHomology
- 5,10-methenyl-THF + NADPH → 5,10-methylenetetrahydrofolate + NADP(+) in the cytoplasm. methylenetetrahydrofolate dehydrogenase (NADP) (reversible) (EC 1.5.1.5, 3.5.4.9, 6.3.4.3), encoded by RHTO_02988. Rhea 22812; KEGG R01220; MetaNetX MNXR101749. Included by getModelFromHomology
- 5,10-methylenetetrahydrofolate + 2 H+ + NADPH → 5-methyltetrahydrofolate + NADP(+) in the cytoplasm. 5,10-methylenetetrahydrofolate reductase (NADPH) (EC 1.5.1.20), encoded by RHTO_03105. Rhea 19817; KEGG R01224; MetaNetX MNXR101752. Included by getModelFromHomology
- 5,10-methylenetetrahydrofolate + NADP(+) → 5,10-methenyl-THF + NADPH in the cytoplasm. methylenetetrahydrofolate dehydrogenase (NADP) (EC 1.5.1.5, 3.5.4.9, 6.3.4.3), encoded by RHTO_02988. Rhea 22812; KEGG R01220; MetaNetX MNXR101749. Included by getModelFromHomology
- 5,10-methylenetetrahydrofolate + 2 H+ + NADPH → 5-methyltetrahydrofolate + NADP(+) in the cytoplasm. 5,10-methylenetetrahydrofolate reductase (NADPH) (EC 1.5.1.20), encoded by RHTO_04196. Rhea 19817; KEGG R01224; MetaNetX MNXR101752. Included by getModelFromHomology
- 5,10-methylenetetrahydrofolate + H2O + L-glycine → L-serine + THF in the cytoplasm. glycine hydroxymethyltransferase (reversible) (EC 2.1.2.1), encoded by RHTO_04131. Rhea 15481; MetaNetX MNXR100142;MNXR124474. Included by getModelFromHomology
- L-serine + THF → 5,10-methylenetetrahydrofolate + H2O + L-glycine in the cytoplasm. glycine hydroxymethyltransferase (EC 2.1.2.1), encoded by RHTO_04131. Rhea 15481; MetaNetX MNXR100142;MNXR124474. Included by getModelFromHomology
- 5,10-methylenetetrahydrofolate + NAD → 5,10-methenyl-THF + NADH in the cytoplasm. methylenetetrahydrofolate dehydrogenase (NAD) (EC 1.5.1.15), encoded by RHTO_05024. Rhea 22892; KEGG R01218; MetaNetX MNXR101750;MNXR124509. Included by getModelFromHomology
- 5,10-methylenetetrahydrofolate + dUMP → dihydrofolic acid + dTMP in the cytoplasm. thymidylate synthase (EC 2.1.1.45), encoded by RHTO_07482. Rhea 12104; KEGG R02101; MetaNetX MNXR104889. Included by getModelFromHomology
- dihydrofolic acid + H+ + NADPH → NADP(+) + THF in the cytoplasm. dihydrofolate reductase (EC 1.5.1.3), encoded by RHTO_02268. Rhea 15009; MetaNetX MNXR97401. Included by getModelFromHomology
- phosphoribosyl-formamido-carboxamide + THF → 10-formyl-THF + AICAR in the cytoplasm. phosphoribosylaminoimidazolecarboxamide formyltransferase (reversible) (EC 2.1.2.3, 3.5.4.10), encoded by RHTO_04819. Rhea 22192; MetaNetX MNXR95639. Included by getModelFromHomology
- 10-formyl-THF + AICAR → phosphoribosyl-formamido-carboxamide + THF in the cytoplasm. phosphoribosylaminoimidazolecarboxamide formyltransferase (EC 2.1.2.3, 3.5.4.10), encoded by RHTO_04819. Rhea 22192; MetaNetX MNXR95639. Included by getModelFromHomology
- phosphoribosyl-formamido-carboxamide → H2O + IMP in the cytoplasm. inosine monophosphate cyclohydrolase (EC 2.1.2.3, 3.5.4.10), encoded by RHTO_04819. Rhea 18445; KEGG R01127; MetaNetX MNXR100783. Included by getModelFromHomology
- H2O + IMP → phosphoribosyl-formamido-carboxamide in the cytoplasm. inosine monophosphate cyclohydrolase (reversible) (EC 2.1.2.3, 3.5.4.10), encoded by RHTO_04819. Rhea 18445; KEGG R01127; MetaNetX MNXR100783. Included by getModelFromHomology
- 5,10-methylenetetrahydrofolate + dUMP → dihydrofolic acid + dTMP in the cytoplasm. thymidylate synthase (EC 2.1.1.45), encoded by RHTO_07483. Rhea 12104; KEGG R02101; MetaNetX MNXR104889. Included by getModelFromHomology
- dihydrofolic acid + H+ + NADPH → NADP(+) + THF in the mitochondrion. dihydrofolate reductase (EC 1.5.1.3), encoded by RHTO_02268. Rhea 15009; MetaNetX MNXR97401. Included by getModelFromHomology
- 5,10-methylenetetrahydrofolate + NADP(+) → 5,10-methenyl-THF + NADPH in the mitochondrion. methylenetetrahydrofolate dehydrogenase (NADP) (EC 1.5.1.5, 3.5.4.9, 6.3.4.3), encoded by RHTO_02988. Rhea 22812; KEGG R01220; MetaNetX MNXR101749. Included by getModelFromHomology
- 5,10-methenyl-THF + H2O → 10-formyl-THF + H+ in the mitochondrion. methenyltetrahydrifikate cyclohydrolase (EC 1.5.1.5, 3.5.4.9, 6.3.4.3), encoded by RHTO_02988. Rhea 23700; KEGG R01655; MetaNetX MNXR101748. Included by getModelFromHomology
- 10-formyl-THF + ADP + phosphate → ATP + formate + THF in the mitochondrion. formate-tetrahydrofolate ligase (reversible) (EC 1.5.1.5, 3.5.4.9, 6.3.4.3), encoded by RHTO_02988. Rhea 20221; MetaNetX MNXR99672. Included by getModelFromHomology
- ATP + formate + THF → 10-formyl-THF + ADP + phosphate in the mitochondrion. formate-tetrahydrofolate ligase (EC 1.5.1.5, 3.5.4.9, 6.3.4.3), encoded by RHTO_02988. Rhea 20221; MetaNetX MNXR99672. Included by getModelFromHomology
- 10-formyl-THF + H+ → 5,10-methenyl-THF + H2O in the mitochondrion. methenyltetrahydrifikate cyclohydrolase (reversible) (EC 1.5.1.5, 3.5.4.9, 6.3.4.3), encoded by RHTO_02988. Rhea 23700; KEGG R01655; MetaNetX MNXR101748. Included by getModelFromHomology
- 5,10-methenyl-THF + NADPH → 5,10-methylenetetrahydrofolate + NADP(+) in the mitochondrion. methylenetetrahydrofolate dehydrogenase (NADP) (reversible) (EC 1.5.1.5, 3.5.4.9, 6.3.4.3), encoded by RHTO_02988. Rhea 22812; KEGG R01220; MetaNetX MNXR101749. Included by getModelFromHomology
- 5,10-methylenetetrahydrofolate + H2O + L-glycine → L-serine + THF in the mitochondrion. glycine hydroxymethyltransferase (reversible) (EC 2.1.2.1), encoded by RHTO_04131. Rhea 15481; MetaNetX MNXR100142;MNXR124474. Included by getModelFromHomology
- L-serine + THF → 5,10-methylenetetrahydrofolate + H2O + L-glycine in the mitochondrion. glycine hydroxymethyltransferase (EC 2.1.2.1), encoded by RHTO_04131. Rhea 15481; MetaNetX MNXR100142;MNXR124474. Included by getModelFromHomology
- L-glycine + NAD + THF → 5,10-methylenetetrahydrofolate + ammonium + CO2 + NADH in the mitochondrion. glycine cleavage system (EC 1.4.4.2, 1.8.1.4, 2.1.2.10), encoded by RHTO_02808 and RHTO_01709 and RHTO_07893 and RHTO_06925. Rhea 27758; MetaNetX MNXR100330. Included by getModelFromHomology
- H+ + L-glycine + lipoamide → CO2 + S(8)-aminomethyldihydrolipoamide in the mitochondrion. glycine-cleavage complex (lipoamide) (EC 1.4.4.2, 1.8.1.4, 2.1.2.10), encoded by RHTO_02808 and RHTO_01709 and RHTO_07893 and RHTO_06925. MetaNetX MNXR100065. Included by getModelFromHomology
- S(8)-aminomethyldihydrolipoamide + THF → 5,10-methylenetetrahydrofolate + ammonium + dihydrolipoamide in the mitochondrion. glycine-cleavage system (lipoamide) (EC 1.4.4.2, 1.8.1.4, 2.1.2.10), encoded by RHTO_02808 and RHTO_01709 and RHTO_07893 and RHTO_06925. MetaNetX MNXR100064. Included by getModelFromHomology
- dihydrolipoamide + NAD → H+ + lipoamide + NADH in the mitochondrion. glycine-cleavage complex (lipoamide) (EC 1.2.4.2, 1.4.4.2, 1.8.1.4, 2.1.2.10, 2.3.1.61), encoded by RHTO_02312 and RHTO_07893 and RHTO_04225. Rhea 33059; KEGG R01698; MetaNetX MNXR100066. Included by getModelFromHomology
- dihydrolipoamide + NAD → H+ + lipoamide + NADH in the mitochondrion. glycine-cleavage complex (lipoamide) (EC 1.2.4.2, 1.4.4.2, 1.8.1.4, 2.1.2.10, 2.3.1.61), encoded by RHTO_02312 and RHTO_07893 and RHTO_07860. Rhea 33059; KEGG R01698; MetaNetX MNXR100066. Included by getModelFromHomology
- dihydrolipoamide + NAD → H+ + lipoamide + NADH in the mitochondrion. glycine-cleavage complex (lipoamide) (EC 1.2.4.2, 1.4.4.2, 1.8.1.4, 2.1.2.10, 2.3.1.61), encoded by RHTO_02808 and RHTO_01709 and RHTO_07893 and RHTO_06925. Rhea 33059; KEGG R01698; MetaNetX MNXR100066. Included by getModelFromHomology
- dihydrolipoamide + NAD → H+ + lipoamide + NADH in the mitochondrion. glycine-cleavage complex (lipoamide) (EC 1.2.4.2, 1.4.4.2, 1.8.1.4, 2.1.2.10, 2.3.1.61), encoded by RHTO_07860. Rhea 33059; KEGG R01698; MetaNetX MNXR100066. Included by getModelFromHomology
- H+ + L-glycine + lipoylprotein → CO2 + S(8)-aminomethyldihydrolipoylprotein in the mitochondrion. glycine-cleavage complex (lipoylprotein) (EC 1.4.4.2, 1.8.1.4, 2.1.2.10), encoded by RHTO_02808 and RHTO_01709 and RHTO_07893 and RHTO_06925. KEGG R03425; MetaNetX MNXR100067;MNXR136497. Included by getModelFromHomology
- S(8)-aminomethyldihydrolipoylprotein + THF → 5,10-methylenetetrahydrofolate + ammonium + dihydrolipoylprotein in the mitochondrion. glycine-cleavage complex (lipoylprotein) (EC 1.4.4.2, 1.8.1.4, 2.1.2.10), encoded by RHTO_02808 and RHTO_01709 and RHTO_07893 and RHTO_06925. KEGG R04125; MetaNetX MNXR100068;MNXR139249;MNXR142211. Included by getModelFromHomology
- dihydrolipoylprotein + NAD → H+ + lipoylprotein + NADH in the mitochondrion. glycine-cleavage complex (lipoylprotein) (EC 1.4.4.2, 1.8.1.4, 2.1.2.10), encoded by RHTO_02808 and RHTO_01709 and RHTO_07893 and RHTO_06925. KEGG R03815; MetaNetX MNXR100069. Included by getModelFromHomology
- 5,10-methenyl-THF + H2O → 5-formyltetrahydrofolic acid + H+ in the mitochondrion. tetrahydrofolate aminomethyltransferase (EC 1.4.4.2, 1.8.1.4, 2.1.2.10), encoded by RHTO_02808 and RHTO_01709 and RHTO_07893 and RHTO_06925. Rhea 34767; KEGG R02300; MetaNetX MNXR99614. Included by getModelFromHomology
- 5-formyltetrahydrofolic acid + ATP → 5,10-methenyl-THF + ADP + phosphate in the mitochondrion. 5-formethyltetrahydrofolate cyclo-ligase, encoded by RHTO_04964. Rhea 10488; KEGG R02301; MetaNetX MNXR99668. Included by getModelFromHomology